Cardiolipin Biosynthesis CL(10:0/14:0/i-14:0/i-14:0) (SMP0177673)

Organism: Homo sapiens
Category: Metabolite Pathway / Metabolic

Description:
Cardiolipin (CL) is an important component of the inner mitochondrial membrane where it constitutes about 20% of the total lipid composition. It is essential for the optimal function of numerous enzymes that are involved in mitochondrial energy metabolism (Wikipedia). Cardiolipin biosynthesis occurs mainly in the mitochondria, but there also exists an alternative synthesis route for CDP-diacylglycerol that takes place in the endoplasmic reticulum. This second route may supplement this pathway. All membrane-localized enzymes are coloured dark green in the image. First, dihydroxyacetone phosphate (or glycerone phosphate) from glycolysis is used by the cytosolic enzyme glycerol-3-phosphate dehydrogenase [NAD(+)] to synthesize sn-glycerol 3-phosphate. Second, the mitochondrial outer membrane enzyme glycerol-3-phosphate acyltransferase esterifies an acyl-group to the sn-1 position of sn-glycerol 3-phosphate to form 1-acyl-sn-glycerol 3-phosphate (lysophosphatidic acid or LPA). Third, the enzyme 1-acyl-sn-glycerol-3-phosphate acyltransferase converts LPA into phosphatidic acid (PA or 1,2-diacyl-sn-glycerol 3-phosphate) by esterifying an acyl-group to the sn-2 position of the glycerol backbone. PA is then transferred to the inner mitochondrial membrane to continue cardiolipin synthesis. Fourth, magnesium-dependent phosphatidate cytidylyltransferase catalyzes the conversion of PA into CDP-diacylglycerol. Fifth, CDP-diacylglycerol--glycerol-3-phosphate 3-phosphatidyltransferase synthesizes phosphatidylglycerophosphate (PGP). Sixth, phosphatidylglycerophosphatase and protein-tyrosine phosphatase dephosphorylates PGP to form phosphatidylglycerol (PG). Last, cardiolipin synthase catalyzes the synthesis of cardiolipin by transferring a phosphatidyl group from a second CDP-diacylglycerol to PG. It requires a divalent metal cation cofactor.

Proteins:
Glycerol-3-phosphate dehydrogenase [NAD(+)], cytoplasmic (GPD1, P21695); 1-Acyl-sn-glycerol-3-phosphate acyltransferase epsilon (AGPAT5, Q9NUQ2); Phosphatidate cytidylyltransferase 2 (CDS2, O95674); CDP-diacylglycerol--glycerol-3-phosphate 3-phosphatidyltransferase, mitochondrial (PGS1, Q32NB8); Phosphatidylglycerophosphatase and protein-tyrosine phosphatase 1 (PTPMT1, Q8WUK0); Cardiolipin synthase (CRLS1, Q9UJA2); Glycerol-3-phosphate acyltransferase

Genes in the diagram:
GPAM

Metabolites:
CDP-DG(10:0/14:0); CDP-DG(i-14:0/i-14:0); Coenzyme A; Cytidine monophosphate; Cytidine triphosphate; Decanoyl-CoA; Dihydroxyacetone phosphate; Glycerol 3-phosphate; Hydrogen Ion; LysoPA(10:0/0:0); NAD; NADH; PA(10:0/14:0); PG(16:0/16:0); PGP(10:0/14:0); Phosphate; Pyrophosphate; Tetradecanoyl-CoA ; Water

Reactions among these elements:
1. Dihydroxyacetone phosphate + NADH => Glycerol 3-phosphate + NAD; catalyst: Glycerol-3-phosphate dehydrogenase [NAD(+)], cytoplasmic (GPD1)
2. Decanoyl-CoA + Glycerol 3-phosphate => Coenzyme A + LysoPA(10:0/0:0); catalyst: Glycerol-3-phosphate acyltransferase (GPAM), glycerol-3-phosphate acyltransferase
3. LysoPA(10:0/0:0) + Tetradecanoyl-CoA  => Coenzyme A + PA(10:0/14:0); catalyst: 1-Acyl-sn-glycerol-3-phosphate acyltransferase epsilon

References:
PMID 16678169, PMID 21173190, PMID 22409430, PMID 16460752, PMID 24549054, PMID 7772607, PMID 14702039, PMID 17974005